D-galactose degradation I (Leloir pathway) in Pseudoflavonifractor capillosus ATCC 29799
Subsystem of Generated by homology with MetaCyc database (JunGeng/Microbiota-D3), a genome-scale metabolic model of Pseudoflavonifractor capillosus ATCC 29799. It holds 4 reactions and 5 genes.

1. mutarotase;galactose-1-epimerase;Aldose 1-epimerase;aldose-1-epimerase, EC 5.1.3.3
   beta-D-galactopyranose <=> alpha-D-galactopyranose  (system)
   Genes: WP_006571638.1
   Rhea 28678

2. galactokinase, EC 2.7.1.6
   alpha-D-galactopyranose + ATP <=> ADP + alpha-D-galactose 1-phosphate + H+  (system)
   Genes: WP_040647962.1
   Rhea 13556; KEGG R01092

3. UDP-glucose 4-epimerase;UDP-galactose 4-epimerase;UDP-D-glucose/UDP-D-galactose 4-epimerase;UDP-glucose-4-epimerase, EC 5.1.3.2
   UDP-alpha-D-glucose <=> UDP-alpha-D-galactose  (system)
   Genes: WP_006571610.1 or WP_006575138.1
   Rhea 22171; KEGG R00291

4. phosphoglucomutase;alpha-phosphoglucomutase, EC 5.4.2.2
   alpha-D-glucopyranose 1-phosphate <=> D-glucose-6-phosphate  (system)
   Genes: WP_006570864.1
   Rhea 23539; KEGG R00959

Genes: WP_040647962.1, WP_006571638.1, WP_006571610.1, WP_006575138.1, WP_006570864.1